One subsystem of GCA_000026225.1 (dienerlab/2026_strain_course), a genome-scale metabolic model of an organism or community that the file does not name: 5 reactions and 3 genes.

- H2O + TRHL -> 2 D-Glucose in the cytosol. alpha,alpha-Trehalose glucohydrolase (EC 3.2.1.28), encoded by CU928158_2_1660 or CU928158_2_3330.
- D-Glucose <-> beta-D-Glucose in the cytosol. D-glucose 1-epimerase (EC 5.1.3.3), encoded by CU928158_2_2236.
- beta D-Galactose <-> Galactose in the cytosol. aldose-1-epimerase (EC 5.1.3.3), encoded by CU928158_2_2236.
- H2O + TRHL -> 2 ALPHA-D-GLUCOSE in the cytosol. R06103 (EC 3.2.1.28), encoded by CU928158_2_1660 or CU928158_2_3330.
- H2O + TRHL -> 2 beta-D-Glucose in the cytosol. Trehalase (EC 3.2.1.28), encoded by CU928158_2_1660 or CU928158_2_3330.

Genes: CU928158_2_1660, CU928158_2_3330, CU928158_2_2236

Subsystem: trehalose degradation VI (periplasmic)